SRR9220123.asm1 (Gibbons-Lab/2021_microbiome_course_data): penicillin breakdown
Organism: an organism or community that the file does not name
3 reactions and 4 genes.
The model file names no subsystems; reactions are grouped by the subsystem or pathway that their identifiers have in BiGG, VMH, KEGG or MetaCyc, so a group may be only a fragment of its pathway.

1. 6 aminopenicillanic acid transport via outer membrane porin (6APAt1)
   6 Aminopenicillanic acid [extracellular space] <-> 6 Aminopenicillanic acid [periplasm]
   Genes: k141_109_116 or k141_136_17 or k141_192_7 or k141_42_112

2. Penicillin Amidase (PENAM), EC 3.5.1.11
   H2O + Penicillin G C16H18N2O4S <-> 6 Aminopenicillanic acid + Phenylacetic acid  (periplasm)

3. Penicillin transport via outer membrane porin (PENGt1)
   Penicillin G C16H18N2O4S [extracellular space] <-> Penicillin G C16H18N2O4S [periplasm]
   Genes: k141_109_116 or k141_136_17 or k141_192_7 or k141_42_112

Genes: k141_109_116, k141_136_17, k141_192_7, k141_42_112